Anaplerotic Reactions in Pseudomonas putida KT2440
Subsystem of m9-EX_glc_e:2.48-EX_glcn_e:2.48-EX_fru_e:0.44Context_Model (extrevaro/e-merlin), a genome-scale metabolic model of Pseudomonas putida KT2440. It holds 5 reactions and 7 genes.
The model file names no subsystems; reactions are grouped by the subsystem or pathway that their identifiers have in BiGG, VMH, KEGG or MetaCyc, so a group may be only a fragment of its pathway.

1. Isocitrate lyase (ICL), EC 4.1.3.1
   Isocitrate -> Glyoxylate + Succinate  (cytosol)
   Genes: PP_4116

2. Malate synthase (MALS), EC 2.3.3.9
   Acetyl-CoA + Glyoxylate + H2O -> CoA + H+ + L-Malate  (cytosol)
   Genes: PP_0356

3. Malic enzyme (NADP) (ME2), EC 1.1.1.40
   L-Malate + NADP+ -> CO2 + NADPH + Pyruvate  (cytosol)
   Genes: PP_5085

4. Inorganic diphosphatase (PPA), EC 3.6.1.1
   H2O + Diphosphate -> H+ + 2 Phosphate  (cytosol)
   Genes: PP_0538 or PP_1620 or PP_5216

5. Phosphoenolpyruvate carboxylase (PPC), EC 4.1.1.31
   CO2 + H2O + Phosphoenolpyruvate -> H+ + Oxaloacetate + Phosphate  (cytosol)
   Genes: PP_1505

Genes: PP_4116, PP_0356, PP_5085, PP_0538, PP_1620, PP_5216, PP_1505